AGORA2 Cronobacter sakazakii 680: Lysine metabolism
Organism: Cronobacter sakazakii 680
11 reactions and 16 genes.

reaction | equation | compartment | EC | gene rule | PMID
Lysine biosynthesis AAA pathway 2/AcetylCoA to Lysine | N2-Acetyl-L-aminoadipyl-delta-phosphate + NADPH -> N2-Acetyl-L-aminoadipate semialdehyde + NADP+ + phosphate | cytosol | - | WP_007899850.1 or BN126_RS03800 or CsakCS931_RS02060 | -
N2-(D-1-carboxylethyl)-L-lysine:NADP+ oxidoreductase (L-lysine-forming) | H2O + Lysopine + NADP+ <-> H+ + L-lysine + NADPH + Pyruvate | cytosol | - | proC or BN126_RS00625 | -
Lysine 2,3-aminomutase (EC 5.4.3.2) | L-lysine <-> (3S)-3,6-Diaminohexanoate | cytosol | 5.4.3.2 | BN126_RS17375 | -
lysine decarboxylase | H+ + L-lysine -> 1,5-Diaminopentane + CO2 | cytosol | 4.1.1.18 | speA | -
Lysine racemase | L-lysine <-> D-lysine | cytosol | - | BN126_RS12915 | -
L-2-Amino-6-oxopimelate conversion to 2,3,4,5-Tetrahydrodipicolinate (spontaneous) | L-2-Amino-6-oxopimelate -> H2O + H+ + 2,3,4,5-Tetrahydrodipicolinate | cytosol | - | - | -
tetrahydrodipicolinate succinylase | H2O + Succinyl-CoA + 2,3,4,5-Tetrahydrodipicolinate -> CoA + N-Succinyl-2-L-amino-6-oxoheptanedioate | cytosol | 2.3.1.117 | (dapD or BN126_RS07160) or (BN126_RS07160 or dapD) | -
succinyldiaminopimelate transaminase | 2-Oxoglutarate + N-Succinyl-LL-2,6-diaminoheptanedioate <-> L-glutamate + N-Succinyl-2-L-amino-6-oxoheptanedioate | cytosol | 2.6.1.17 | BN126_RS19985 | -
succinyl-diaminopimelate desuccinylase | H2O + N-Succinyl-LL-2,6-diaminoheptanedioate -> LL-2,6-Diaminoheptanedioate + Succinate | cytosol | 3.5.1.18 | BN126_RS03425 | -
diaminopimelate epimerase | LL-2,6-Diaminoheptanedioate <-> meso-2,6-Diaminoheptanedioate | cytosol | 5.1.1.7 | WP_007891375.1 or BN126_RS13080 | -
diaminopimelate decarboxylase | meso-2,6-Diaminoheptanedioate + H+ -> CO2 + L-lysine | cytosol | 4.1.1.20 | lysA or BN126_RS09655 | -